# Biosynthesis of secondary metabolites - Lactobacillus mulieris
KEGG pathway lmul01110
Organism: Lactobacillus mulieris (Prokaryotes > Bacteria > Bacilli > Lactobacillus)
Derived from the reference map by orthology, which does not show that the pathway is active here.
Only part of this genome's gene assignments is listed here.
Class: Pathway map

[C10-C20 isoprenoid biosynthesis, bacteria (module M00364, complete in this genome)]
1) Dimethylallyl diphosphate + Isopentenyl diphosphate <=> Geranyl diphosphate. Dimethylallyl diphosphate + Isopentenyl diphosphate <=> Diphosphate + Geranyl diphosphate (R01658, EC 2.5.1.1). Catalysed by geranylgeranyl diphosphate synthase, type II: PUW59_05955.
2) Geranyl diphosphate + Isopentenyl diphosphate <=> trans,trans-Farnesyl diphosphate. Geranyl diphosphate + Isopentenyl diphosphate <=> Diphosphate + trans,trans-Farnesyl diphosphate (R02003, EC 2.5.1.10). Catalysed by geranylgeranyl diphosphate synthase, type II: PUW59_05955.
3) trans,trans-Farnesyl diphosphate + Isopentenyl diphosphate <=> Geranylgeranyl diphosphate. trans,trans-Farnesyl diphosphate + Isopentenyl diphosphate <=> Diphosphate + Geranylgeranyl diphosphate (R02061, EC 2.5.1.29). Catalysed by geranylgeranyl diphosphate synthase, type II: PUW59_05955.

[Riboflavin biosynthesis, plants and bacteria, GTP => riboflavin/FMN/FAD (module M00125, partly present)]
1) GTP <=> 2,5-Diamino-6-(5-phospho-D-ribosylamino)pyrimidin-4(3H)-one. GTP + 4 H2O <=> Formate + 2,5-Diamino-6-(5-phospho-D-ribosylamino)pyrimidin-4(3H)-one + 2 Orthophosphate (R00425, EC 3.5.4.25). Catalysed by 3,4-dihydroxy 2-butanone 4-phosphate synthase / GTP cyclohydrolase II: PUW59_00245.
2) 2,5-Diamino-6-(5-phospho-D-ribosylamino)pyrimidin-4(3H)-one <=> 5-Amino-6-(5'-phosphoribosylamino)uracil. 2,5-Diamino-6-(5-phospho-D-ribosylamino)pyrimidin-4(3H)-one + H2O <=> 5-Amino-6-(5'-phosphoribosylamino)uracil + Ammonia (R03459, EC 3.5.4.26). Catalysed by diaminohydroxyphosphoribosylaminopyrimidine deaminase / 5-amino-6-(5-phosphoribosylamino)uracil reductase: ribD (PUW59_00255).
3) 5-Amino-6-(5'-phosphoribosylamino)uracil <=> 5-Amino-6-(5'-phospho-D-ribitylamino)uracil. 5-Amino-6-(5'-phospho-D-ribitylamino)uracil + NADP+ <=> 5-Amino-6-(5'-phosphoribosylamino)uracil + NADPH + H+ (R03458, EC 1.1.1.193). Catalysed by diaminohydroxyphosphoribosylaminopyrimidine deaminase / 5-amino-6-(5-phosphoribosylamino)uracil reductase: ribD.
4) 5-Amino-6-(5'-phospho-D-ribitylamino)uracil <=> 5-Amino-6-(1-D-ribitylamino)uracil. Reaction R07280.
5) New starting compound: D-Ribulose 5-phosphate <=> L-3,4-Dihydroxybutan-2-one 4-phosphate. D-Ribulose 5-phosphate <=> L-3,4-Dihydroxybutan-2-one 4-phosphate + Formate (R07281, EC 4.1.99.12). Catalysed by 3,4-dihydroxy 2-butanone 4-phosphate synthase / GTP cyclohydrolase II: PUW59_00245.
6) 5-Amino-6-(1-D-ribitylamino)uracil + L-3,4-Dihydroxybutan-2-one 4-phosphate <=> 6,7-Dimethyl-8-(D-ribityl)lumazine. 5-Amino-6-(1-D-ribitylamino)uracil + L-3,4-Dihydroxybutan-2-one 4-phosphate <=> 6,7-Dimethyl-8-(D-ribityl)lumazine + 2 H2O + Orthophosphate (R04457, EC 2.5.1.78). Catalysed by 6,7-dimethyl-8-ribityllumazine synthase: ribH (PUW59_00240).
7) 6,7-Dimethyl-8-(D-ribityl)lumazine <=> Riboflavin. 2 6,7-Dimethyl-8-(D-ribityl)lumazine <=> Riboflavin + 5-Amino-6-(1-D-ribitylamino)uracil (R00066, EC 2.5.1.9). Catalysed by riboflavin synthase: PUW59_00250.
8) Riboflavin <=> FMN. ATP + Riboflavin <=> ADP + FMN (R00549, EC 2.7.1.26). Catalysed by riboflavin kinase / FMN adenylyltransferase: ribF (PUW59_05560).
9) FMN <=> FAD. ATP + FMN <=> Diphosphate + FAD (R00161, EC 2.7.7.2). Catalysed by riboflavin kinase / FMN adenylyltransferase: ribF.

[C5 isoprenoid biosynthesis, mevalonate pathway (module M00095, partly present)]
1) Acetyl-CoA <=> Acetoacetyl-CoA. 2 Acetyl-CoA <=> CoA + Acetoacetyl-CoA (R00238, EC 2.3.1.9). Catalysed by acetyl-CoA C-acetyltransferase: PUW59_06985.
2) Acetoacetyl-CoA + Acetyl-CoA <=> (S)-3-Hydroxy-3-methylglutaryl-CoA. (S)-3-Hydroxy-3-methylglutaryl-CoA + CoA <=> Acetyl-CoA + H2O + Acetoacetyl-CoA (R01978, EC 2.3.3.10). Catalysed by hydroxymethylglutaryl-CoA synthase: PUW59_06975.
3) (S)-3-Hydroxy-3-methylglutaryl-CoA <=> (R)-Mevalonate. Reaction R02082.
4) (R)-Mevalonate <=> (R)-5-Phosphomevalonate. ATP + (R)-Mevalonate <=> ADP + (R)-5-Phosphomevalonate (R02245, EC 2.7.1.36). Catalysed by mevalonate kinase: mvk (PUW59_04670).
5) (R)-5-Phosphomevalonate <=> (R)-5-Diphosphomevalonate. ATP + (R)-5-Phosphomevalonate <=> ADP + (R)-5-Diphosphomevalonate (R03245, EC 2.7.4.2). Catalysed by phosphomevalonate kinase: PUW59_04680.
6) (R)-5-Diphosphomevalonate <=> Isopentenyl diphosphate. Reaction R01121.
7) Isopentenyl diphosphate <=> Dimethylallyl diphosphate (R01123, EC 5.3.3.2). Catalysed by isopentenyl-diphosphate Delta-isomerase: fni (PUW59_04685).

[Further reactions]
* (S)-3-Hydroxy-3-methylglutaryl-CoA <=> (R)-Mevalonate. (R)-Mevalonate + CoA + 2 NAD+ <=> (S)-3-Hydroxy-3-methylglutaryl-CoA + 2 NADH + 2 H+ (R02081, EC 1.1.1.88). Catalysed by hydroxymethylglutaryl-CoA reductase: PUW59_06980.
* Protoporphyrin <=> Heme. Protoporphyrin + Fe2+ <=> Heme + 2 H+ (R00310, EC 4.98.1.1). Catalysed by protoporphyrin/coproporphyrin ferrochelatase: hemH (PUW59_07520).
* Glycine <=> L-Serine. 5,10-Methylenetetrahydrofolate + Glycine + H2O <=> Tetrahydrofolate + L-Serine (R00945, EC 2.1.2.1). Catalysed by glycine hydroxymethyltransferase: PUW59_07465.
* D-Fructose 6-phosphate <=> D-Mannose 6-phosphate. D-Mannose 6-phosphate <=> D-Fructose 6-phosphate (R00772, EC 5.3.1.8). Catalysed by mannose-6-phosphate isomerase: manA (PUW59_02875).
* Anthraniloyl-CoA <=> 2-Methylquinolin-4-ol. Anthraniloyl-CoA + 2 Malonyl-CoA <=> 2-Methylquinolin-4-ol + 3 CO2 + 3 CoA (R12049, EC 2.3.1.-). Catalysed by acyl carrier protein: acpP (PUW59_05860).
* L-Methionine <=> S-Adenosyl-L-methionine. Orthophosphate + Diphosphate + S-Adenosyl-L-methionine <=> ATP + L-Methionine + H2O (R00177, EC 2.5.1.6). Catalysed by S-adenosylmethionine synthetase: metK (PUW59_07405).
* 3-Dehydroquinate <=> 3-Dehydroshikimate. 3-Dehydroquinate <=> 3-Dehydroshikimate + H2O (R03084, EC 4.2.1.10). Catalysed by 3-dehydroquinate dehydratase I: aroD (PUW59_00865).
* L-Glutamine <=> Carbamoyl phosphate. 2 ATP + L-Glutamine + HCO3- + H2O <=> 2 ADP + Orthophosphate + L-Glutamate + Carbamoyl phosphate (R00575, EC 6.3.5.5). Catalysed by carbamoyl-phosphate synthase large subunit: PUW59_04055; carbamoyl-phosphate synthase small subunit: PUW59_04050.
* Carbamoyl phosphate <=> L-Citrulline. Carbamoyl phosphate + L-Ornithine <=> Orthophosphate + L-Citrulline (R01398, EC 2.1.3.3). Catalysed by ornithine carbamoyltransferase: argF (PUW59_01850).
* trans,trans-Farnesyl diphosphate <=> di-trans,poly-cis-Undecaprenyl diphosphate. trans,trans-Farnesyl diphosphate + 8 Isopentenyl diphosphate <=> di-trans,poly-cis-Undecaprenyl diphosphate + 8 Diphosphate (R06447, EC 2.5.1.31). Catalysed by undecaprenyl diphosphate synthase: PUW59_05620.
* Malonyl-CoA <=> Dodecanoyl-[acyl-carrier protein]. Malonyl-CoA + Acetyl-CoA <=> Dodecanoyl-[acyl-carrier protein] (R11671). Catalysed by 3-oxoacyl-[acyl-carrier protein] reductase: PUW59_06755.
* Phosphoenolpyruvate + Glycerone <=> Pyruvate + Glycerone phosphate (R01012, EC 2.7.1.121). Catalysed by phosphoenolpyruvate---glycerone phosphotransferase subunit DhaK: dhaK (PUW59_03840).
* Pyruvate <=> Phosphoenolpyruvate. ATP + Pyruvate <=> ADP + Phosphoenolpyruvate (R00200, EC 2.7.1.40). Catalysed by pyruvate kinase: pyk (PUW59_03560).
* Menaquinone <=> Menaquinol. Menaquinone + H+ + NADH <=> Menaquinol + NAD+ (R02964, EC 1.6.5.2). Catalysed by NAD(P)H dehydrogenase (quinone): PUW59_07590.
* Phylloquinol <=> Phylloquinone. Phylloquinone + NADH + H+ <=> Phylloquinol + NAD+ (R03816, EC 1.6.5.2). Catalysed by NAD(P)H dehydrogenase (quinone): PUW59_07590.
* 3-Phospho-D-glycerate <=> 3-Phospho-D-glyceroyl phosphate. ATP + 3-Phospho-D-glycerate <=> ADP + 3-Phospho-D-glyceroyl phosphate (R01512, EC 2.7.2.3). Catalysed by phosphoglycerate kinase: PUW59_06590.
* L-Serine <=> Pyruvate. L-Serine <=> Pyruvate + Ammonia (R00220, EC 4.3.1.17). Catalysed by L-serine dehydratase: sdaAA (PUW59_00395).
* L-Cystathionine <=> L-Homocysteine. L-Cystathionine + H2O <=> L-Homocysteine + Ammonia + Pyruvate (R01286, EC 4.4.1.13). Catalysed by cysteine-S-conjugate beta-lyase: PUW59_00175; cysteine-S-conjugate beta-lyase: PUW59_01585.
* D-Glycerate <=> 2-Phospho-D-glycerate. D-Glycerate + ATP <=> 2-Phospho-D-glycerate + ADP (R08572, EC 2.7.1.165). Catalysed by glycerate 2-kinase: PUW59_03895.
* 2-Phospho-D-glycerate <=> 3-Phospho-D-glycerate (R01518, EC 5.4.2.11). Catalysed by 2,3-bisphosphoglycerate-dependent phosphoglycerate mutase: PUW59_07815, PUW59_08520.
* Ammonia <=> L-Glutamine. L-Glutamine + H2O <=> L-Glutamate + Ammonia (R00256, EC 6.3.5.5). Catalysed by carbamoyl-phosphate synthase large subunit: PUW59_04055; carbamoyl-phosphate synthase small subunit: PUW59_04050.
* Phosphatidate <=> CDP-diacylglycerol. CTP + Phosphatidate <=> Diphosphate + CDP-diacylglycerol (R01799, EC 2.7.7.41). Catalysed by phosphatidate cytidylyltransferase: PUW59_05615.
* Phosphatidate <=> 1-Acyl-sn-glycerol 3-phosphate. Phosphatidate + CoA <=> 1-Acyl-sn-glycerol 3-phosphate + Acyl-CoA (R02241, EC 2.3.1.51). Catalysed by 1-acyl-sn-glycerol-3-phosphate acyltransferase: PUW59_05650.
* ADP <=> ATP. ATP + NDP <=> ADP + Nucleoside triphosphate (R00331, EC 2.7.4.6). Catalysed by nucleoside-diphosphate kinase: ndk (PUW59_01150).
* L-Ornithine <=> Putrescine. L-Ornithine <=> Putrescine + CO2 (R00670, EC 4.1.1.17). Catalysed by ornithine decarboxylase: PUW59_01565.
* sn-Glycerol 3-phosphate <=> Glycerone phosphate. sn-Glycerol 3-phosphate + NAD+ <=> Glycerone phosphate + NADH + H+ (R00842, EC 1.1.1.94). Catalysed by glycerol-3-phosphate dehydrogenase (NAD(P)+): PUW59_06680.
* sn-Glycerol 3-phosphate <=> Glycerone phosphate. sn-Glycerol 3-phosphate + NADP+ <=> Glycerone phosphate + NADPH + H+ (R00844, EC 1.1.1.94). Catalysed by glycerol-3-phosphate dehydrogenase (NAD(P)+): PUW59_06680.
* sn-Glycerol 3-phosphate <=> 1-Acyl-sn-glycerol 3-phosphate. Acyl phosphate + sn-Glycerol 3-phosphate <=> 1-Acyl-sn-glycerol 3-phosphate + Orthophosphate (R12241, EC 2.3.1.275). Catalysed by acyl phosphate:glycerol-3-phosphate acyltransferase: plsY (PUW59_04445), PUW59_08510.
* D-Ribulose 5-phosphate <=> D-Xylulose 5-phosphate (R01529, EC 5.1.3.1). Catalysed by ribulose-phosphate 3-epimerase: rpe (PUW59_05895).
* D-Fructose 6-phosphate <=> D-Fructose 1,6-bisphosphate. ATP + D-Fructose 6-phosphate <=> ADP + D-Fructose 1,6-bisphosphate (R00756, EC 2.7.1.11). Catalysed by 6-phosphofructokinase 1: pfkA (PUW59_03555).
* D-Fructose 1,6-bisphosphate <=> Glycerone phosphate + D-Glyceraldehyde 3-phosphate (R01068, EC 4.1.2.13). Catalysed by fructose-bisphosphate aldolase, class II: PUW59_02065.
* D-Glyceraldehyde 3-phosphate <=> Glycerone phosphate (R01015, EC 5.3.1.1). Catalysed by triosephosphate isomerase (TIM): tpiA (PUW59_06585).
* D-Glyceraldehyde 3-phosphate <=> 3-Phospho-D-glyceroyl phosphate. D-Glyceraldehyde 3-phosphate + Orthophosphate + NAD+ <=> 3-Phospho-D-glyceroyl phosphate + NADH + H+ (R01061, EC 1.2.1.12). Catalysed by glyceraldehyde 3-phosphate dehydrogenase (phosphorylating): gap (PUW59_06595).
* D-Ribose 5-phosphate <=> 5-Phospho-alpha-D-ribose 1-diphosphate. ATP + D-Ribose 5-phosphate <=> AMP + 5-Phospho-alpha-D-ribose 1-diphosphate (R01049, EC 2.7.6.1). Catalysed by ribose-phosphate pyrophosphokinase: PUW59_00705.
* D-Glyceraldehyde 3-phosphate + Sedoheptulose 7-phosphate <=> D-Erythrose 4-phosphate + D-Fructose 6-phosphate. Sedoheptulose 7-phosphate + D-Glyceraldehyde 3-phosphate <=> D-Erythrose 4-phosphate + D-Fructose 6-phosphate (R08575, EC 2.2.1.2). Catalysed by transaldolase: PUW59_03720.
* L-Arginine <=> L-Citrulline. L-Arginine + H2O <=> L-Citrulline + Ammonia (R00552, EC 3.5.3.6). Catalysed by arginine deiminase: arcA (PUW59_01860).
* (S)-Malate <=> Fumarate. (S)-Malate <=> Fumarate + H2O (R01082, EC 4.2.1.2). Catalysed by fumarate hydratase, class II: PUW59_04970.
* D-Glucose 1-phosphate <=> alpha-D-Glucose 6-phosphate (R00959, EC 5.4.2.2). Catalysed by phosphoglucomutase: PUW59_06670.
* alpha-D-Glucose 6-phosphate <=> beta-D-Glucose 6-phosphate (R02739, EC 5.3.1.9). Catalysed by glucose-6-phosphate isomerase: PUW59_02935.
* beta-D-Glucose 6-phosphate <=> D-Glucono-1,5-lactone 6-phosphate. beta-D-Glucose 6-phosphate + NADP+ <=> D-Glucono-1,5-lactone 6-phosphate + NADPH + H+ (R02736, EC 1.1.1.363, 1.1.1.49). Catalysed by glucose-6-phosphate 1-dehydrogenase: zwf (PUW59_01705).
* D-Glucono-1,5-lactone 6-phosphate <=> 6-Phospho-D-gluconate. D-Glucono-1,5-lactone 6-phosphate + H2O <=> 6-Phospho-D-gluconate (R02035, EC 3.1.1.31). Catalysed by 6-phosphogluconolactonase: PUW59_06805.
* beta-D-Glucose 6-phosphate <=> D-Glucono-1,5-lactone 6-phosphate. beta-D-Glucose 6-phosphate + NAD+ <=> D-Glucono-1,5-lactone 6-phosphate + NADH + H+ (R10907, EC 1.1.1.363). Catalysed by glucose-6-phosphate 1-dehydrogenase: zwf.
* alpha-D-Glucose 6-phosphate <=> beta-D-Fructose 6-phosphate (R02740, EC 5.3.1.9). Catalysed by glucose-6-phosphate isomerase: PUW59_02935.
* alpha-D-Glucose 6-phosphate <=> D-Fructose 6-phosphate (R13199, EC 5.3.1.9). Catalysed by glucose-6-phosphate isomerase: PUW59_02935.
* D-Glucose 1-phosphate <=> D-Glucose 6-phosphate (R08639, EC 5.4.2.2). Catalysed by phosphoglucomutase: PUW59_06670.
* D-Glucose 6-phosphate <=> D-Fructose 6-phosphate (R00771, EC 5.3.1.9). Catalysed by glucose-6-phosphate isomerase: PUW59_02935.
* Starch <=> Maltose + Dextrin. Starch <=> Dextrin + Maltose (R02112, EC 3.2.1.133). Catalysed by cyclomaltodextrinase / maltogenic alpha-amylase / neopullulanase: PUW59_08750.
* Maltodextrin <=> Maltose. Maltodextrin + H2O <=> Maltose (R11262, EC 3.2.1.133). Catalysed by cyclomaltodextrinase / maltogenic alpha-amylase / neopullulanase: PUW59_08750.
* Penicillin <=> Penicilloic acid. Penicillin + H2O <=> Penicilloic acid (R06363, EC 3.5.2.6). Catalysed by beta-lactamase class A: PUW59_01300.
* Fe-coproporphyrin III <=> Coproporphyrin III. Fe-coproporphyrin III + 2 H+ <=> Coproporphyrin III + Fe2+ (R11329, EC 4.99.1.9). Catalysed by protoporphyrin/coproporphyrin ferrochelatase: hemH.
* AMP <=> ADP. ATP + AMP <=> 2 ADP (R00127, EC 2.7.4.3). Catalysed by adenylate kinase: PUW59_07925.
* Xanthosine 5'-phosphate <=> Xanthine. Xanthosine 5'-phosphate + Diphosphate <=> Xanthine + 5-Phospho-alpha-D-ribose 1-diphosphate (R02142, EC 2.4.2.8). Catalysed by hypoxanthine phosphoribosyltransferase: hpt (PUW59_07080).
* L-Asparagine <=> L-Aspartate. ATP + L-Aspartate + Ammonia <=> AMP + Diphosphate + L-Asparagine (R00483, EC 6.3.1.1). Catalysed by aspartate--ammonia ligase: asnA (PUW59_03435).
* L-Asparagine <=> L-Aspartate. ATP + L-Aspartate + L-Glutamine + H2O <=> AMP + Diphosphate + L-Asparagine + L-Glutamate (R00578, EC 6.3.5.4). Catalysed by asparagine synthase (glutamine-hydrolysing): asnB (PUW59_08620).
* (S)-Lactate <=> Pyruvate. (S)-Lactate + NAD+ <=> Pyruvate + NADH + H+ (R00703, EC 1.1.1.27). Catalysed by L-lactate dehydrogenase: PUW59_01435, PUW59_04935.
* alpha-D-Glucose <=> beta-D-Glucose (R01602, EC 5.1.3.3). Catalysed by aldose 1-epimerase: PUW59_06910.
* 1-(5'-Phosphoribosyl)-5-amino-4-(N-succinocarboxamide)-imidazole <=> 1-(5'-Phosphoribosyl)-5-amino-4-imidazolecarboxamide. 1-(5'-Phosphoribosyl)-5-amino-4-(N-succinocarboxamide)-imidazole <=> Fumarate + 1-(5'-Phosphoribosyl)-5-amino-4-imidazolecarboxamide (R04559, EC 4.3.2.2). Catalysed by adenylosuccinate lyase: purB (PUW59_08785).
* Links Sinigrin and Sinigrin-6-phosphate. Sinigrin + Protein N(pi)-phospho-L-histidine <=> Sinigrin-6-phosphate + Protein histidine (R13791, EC 2.7.1.-). Catalysed by beta-glucoside PTS system EIICBA component: PUW59_00760.
* UDP-glucose <=> D-Glucose 1-phosphate. UTP + D-Glucose 1-phosphate <=> Diphosphate + UDP-glucose (R00289, EC 2.7.7.9). Catalysed by UTP--glucose-1-phosphate uridylyltransferase: galU (PUW59_07000).
* D-Fructose <=> D-Fructose 6-phosphate. ATP + D-Fructose <=> ADP + D-Fructose 6-phosphate (R00760, EC 2.7.1.4). Catalysed by fructokinase: PUW59_00830.
* Sucrose <=> D-Fructose. Sucrose + H2O <=> D-Fructose + D-Glucose (R00801, EC 3.2.1.20, 3.2.1.26). Catalysed by alpha-glucosidase: PUW59_03795; beta-fructofuranosidase: PUW59_05705.
* Sinigrin-6-phosphate + H2O <=> Allyl isothiocyanate + Sulfate + D-Glucose 6-phosphate (R13792, EC 3.2.1.86). Catalysed by 6-phospho-beta-glucosidase: PUW59_00765.

[Other genes on the map]
* plsX (PUW59_05865): phosphate acyltransferase PlsX [K03621; EC 2.3.1.274]

[Modules complete in this genome]
* C10-C20 isoprenoid biosynthesis, bacteria (M00364)
